A KEGG organism pathway
Organism: Rickettsia rickettsii Hauke (Prokaryotes > Bacteria > Alphaproteobacteria > Rickettsia)
Genes are placed on KEGG's reference pathway by orthology. The organism may not use every step.

## Reactions
* 3-Methyl-2-oxobutanoic acid => L-Valine. L-Valine + 2-Oxoglutarate <=> 3-Methyl-2-oxobutanoic acid + L-Glutamate (R01214, EC 2.6.1.42). Catalysed by branched-chain amino acid aminotransferase: RPM_03315.
* (S)-3-Methyl-2-oxopentanoic acid => L-Isoleucine. L-Isoleucine + 2-Oxoglutarate <=> (S)-3-Methyl-2-oxopentanoic acid + L-Glutamate (R02199, EC 2.6.1.42). Catalysed by branched-chain amino acid aminotransferase: RPM_03315.
* L-Leucine <=> 4-Methyl-2-oxopentanoate. L-Leucine + 2-Oxoglutarate <=> 4-Methyl-2-oxopentanoate + L-Glutamate (R01090, EC 2.6.1.42). Catalysed by branched-chain amino acid aminotransferase: RPM_03315.

The pathway described above: Valine, leucine and isoleucine biosynthesis - Rickettsia rickettsii Hauke
KEGG pathway rrh00290
Class: Metabolism > Amino acid metabolism
